One subsystem of Plasmodium knowlesi strain H_GCF_000006355.2.faa (wupeng1998/PEAR), a genome-scale metabolic model of Plasmodium knowlesi strain H: 20 reactions and 7 genes.
The model file names no subsystems; reactions are grouped by the subsystem or pathway that their identifiers have in BiGG, VMH, KEGG or MetaCyc, so a group may be only a fragment of its pathway.

- S-Adenosyl-L-methionine + H+ => S-Adenosylmethioninamine + CO2 in the cytosol. Adenosylmethionine decarboxylase (EC 4.1.1.50), encoded by XP_002261850.1.
- S-Adenosylmethioninamine + Putrescine => 5-Methylthioadenosine + H+ + Spermidine in the cytosol. Spermidine synthase (EC 2.5.1.16), encoded by XP_002259296.1.
- 5-Methylthioadenosine + Phosphate => 5-Methylthio-5-deoxy-D-ribose 1-phosphate + Adenine in the cytosol. 5  methylthioadenosine phosphorylase (EC 2.4.2.28), no gene assigned.
- 5-Methylthio-5-deoxy-D-ribose 1-phosphate <=> 5-Methylthio-5-deoxy-D-ribulose 1-phosphate in the cytosol. 5-methylthioribose-1-phosphate isomerase (EC 5.3.1.23), no gene assigned.
- 2 ATP + L-Glutamine + H2O + Bicarbonate => 2 ADP + Carbamoyl phosphate + L-Glutamate + 2 H+ + Phosphate in the cytosol. Carbamoyl-phosphate synthase (glutamine-hydrolysing) (EC 6.3.5.5), encoded by XP_002261975.1.
- Acetyl-CoA + L-Glutamate => N-Acetyl-L-glutamate + CoA + H+ in the cytosol. N-acetylglutamate synthase (EC 2.3.1.1), encoded by XP_002257714.1.
- N-Acetyl-L-glutamate + ATP => N-Acetyl-L-glutamyl 5-phosphate + ADP in the cytosol. Acetylglutamate kinase (EC 2.7.2.8), no gene assigned.
- N-Acetyl-L-glutamate 5-semialdehyde + NADP+ + Phosphate <=> N-Acetyl-L-glutamyl 5-phosphate + H+ + NADPH in the cytosol. N-acetyl-g-glutamyl-phosphate reductase (EC 1.2.1.38), no gene assigned.
- 2-Oxoglutarate + Ornithine <=> L-Glutamate 5-semialdehyde + L-Glutamate in the cytosol. Ornithine transaminase (EC 2.6.1.13), encoded by XP_002261586.1.
- L-Glutamate 5-semialdehyde => 1-Pyrroline-5-carboxylate + H2O + H+ in the cytosol. L-glutamate 5-semialdehyde dehydratase (spontaneous), spontaneous (no gene).
- 1-Pyrroline-5-carboxylate + 2 H+ + NADPH => NADP+ + L-Proline in the cytosol. Pyrroline-5-carboxylate reductase (EC 1.5.1.2), encoded by XP_002261313.1.
- 1-Pyrroline-5-carboxylate + 2 H+ + NADH => NAD+ + L-Proline in the cytosol. Pyrroline-5-carboxylate reductase(nadh) (EC 1.5.1.2, 1.5.99.8), encoded by XP_002261313.1.
- 2-keto-4-methylthiobutyrate + L-Glutamate => 2-Oxoglutarate + L-Methionine in the cytosol. 2-keto-4-methylthiobutyrate transamination (EC 2.6.1.5, 2.6.1.57), encoded by XP_002257988.1.
- 2-Oxoglutarate + L erythro 4 Hydroxyglutamate => 4 Hydroxy 2 oxoglutarate + L-Glutamate in the cytosol. L erythro 4 Hydroxyglutamate2 oxoglutarate aminotransferase (EC 2.6.1.23), encoded by XP_002257988.1.
- H+ + Ornithine => CO2 + Putrescine in the cytosol. Ornithine Decarboxylase (EC 4.1.1.17), encoded by XP_002261850.1.
- N(omega)-(L-Arginino)succinate <=> L-Arginine + Fumarate in the cytosol. Argininosuccinate lyase (EC 4.3.2.1), no gene assigned.
- N-Acetyl-L-glutamate 5-semialdehyde + H2O => Acetate + L-Glutamate 5-semialdehyde in the cytosol. N-acetylornithine deacetylase, no gene assigned.
- L 1 Pyrroline 3 hydroxy 5 carboxylate + 2 H+ + NADPH <=> Trans 4 Hydroxy L proline + NADP+ in the cytosol. L hydroxyproline reductase  NADP (EC 1.5.1.12, 1.5.1.2), encoded by XP_002261313.1.
- Trans 4 Hydroxy L proline + NAD+ <=> L 1 Pyrroline 3 hydroxy 5 carboxylate + 2 H+ + NADH in the cytosol. Trans-4-Hydroxy-L-proline:NAD+ 5-oxidoreductase Arginine and proline metabolism EC:1.5.1.2 (EC 1.5.1.12), encoded by XP_002261313.1.
- L 1 Pyrroline 3 hydroxy 5 carboxylate + 2 H2O + NADP+ => L erythro 4 Hydroxyglutamate + H+ + NADPH in the cytosol. PY5CDHE, no gene assigned.

Subsystem: Arginine and proline metabolism